KBase model GCF_001262035.1: Lysine biosynthesis
Organism: Aggregatibacter aphrophilus
8 reactions and 5 genes.
The model file names no subsystems; reactions are grouped by the subsystem or pathway that their identifiers have in BiGG, VMH, KEGG or MetaCyc, so a group may be only a fragment of its pathway.

1. rxn03012 (rxn03012_c0), EC 3.5.99.-
   L-2-Amino-6-oxopimelate => H2O + H+ + tetrahydrodipicolinate  (cytosol)

2. Succinyl-CoA:2,3,4,5-tetrahydropyridine-2,6-dicarboxylate N-succinyltransferase (rxn03031_c0), EC 2.3.1.117
   CoA + N-Succinyl-L-2-amino-6-oxopimelate => H2O + Succinyl-CoA + tetrahydrodipicolinate  (cytosol)
   Genes: ADJ80_RS07480

3. N-Succinyl-LL-2,6-diaminoheptanedioate amidohydrolase (rxn01973_c0), EC 3.5.1.18
   H2O + N-Succinyl-L-2,6-diaminopimelate <=> Succinate + LL-2,6-Diaminopimelate  (cytosol)
   Genes: ADJ80_RS05595

4. LL-2,6-Diaminoheptanedioate 2-epimerase (rxn01974_c0), EC 5.1.1.7
   LL-2,6-Diaminopimelate <=> meso-2,6-Diaminopimelate  (cytosol)
   Genes: ADJ80_RS01215

5. UDP-N-acetylmuramoyl-L-alanyl-D-glutamate:(L)-meso-2,6-diaminoheptanedioate gamma-ligase (ADP-forming) (rxn02011_c0), EC 6.3.2.13
   ATP + meso-2,6-Diaminopimelate + UDP-N-acetylmuramoyl-L-alanyl-D-glutamate => ADP + Phosphate + H+ + UDP-N-acetylmuramoyl-L-alanyl-D-gamma-glutamyl-meso-2-6-diaminopimelate  (cytosol)
   Genes: ADJ80_RS05500

6. UDP-N-acetylmuramoyl-L-alanyl-D-glutamyl-meso-2,6-diaminoheptanedioate:D-alanyl-D-alanine ligase(ADP-forming) (rxn03164_c0), EC 6.3.2.10, 6.3.2.15
   ATP + Ala-Ala + UDP-N-acetylmuramoyl-L-alanyl-D-gamma-glutamyl-meso-2-6-diaminopimelate => ADP + Phosphate + H+ + UDP-N-acetylmuramoyl-L-alanyl-D-glutamyl-6-carboxy-L-lysyl-D-alanyl- D-alanine  (cytosol)

7. meso-2,6-diaminoheptanedioate carboxy-lyase (L-lysine-forming) (rxn00313_c0), EC 4.1.1.20
   H+ + meso-2,6-Diaminopimelate => CO2 + L-Lysine  (cytosol)
   Genes: ADJ80_RS02770

8. 2,3,4,5-Tetrahydrodipicolinate:NADP+ oxidoreductase (rxn02929_c0), EC 1.3.1.26
   NADPH + H+ + Dihydrodipicolinate => NADP + tetrahydrodipicolinate  (cytosol)

Genes: ADJ80_RS01215, ADJ80_RS05500, ADJ80_RS02770, ADJ80_RS07480, ADJ80_RS05595